A KEGG organism pathway
Organism: Lactococcus lactis subsp. lactis KF147 (Prokaryotes > Bacteria > Bacilli > Lactococcus)
Projected from a reference pathway through KEGG orthologs, so not all of it need apply to this organism.

[Reaction sequence 1]
Step 1: 3-Phospho-D-glycerate => 3-Phosphonooxypyruvate. 3-Phospho-D-glycerate + NAD+ <=> 3-Phosphonooxypyruvate + NADH + H+ (R01513, EC 1.1.1.95). Catalysed by D-3-phosphoglycerate dehydrogenase / 2-oxoglutarate reductase: serA (LLKF_0582).
Step 2: 3-Phosphonooxypyruvate => O-Phospho-L-serine. O-Phospho-L-serine + 2-Oxoglutarate <=> 3-Phosphonooxypyruvate + L-Glutamate (R04173, EC 2.6.1.52). Catalysed by phosphoserine aminotransferase: serC (LLKF_0581).
Step 3: O-Phospho-L-serine => L-Serine. O-Phospho-L-serine + H2O <=> L-Serine + Orthophosphate (R00582, EC 3.1.3.3). Catalysed by phosphoserine phosphatase: serB (LLKF_0583).

[Reaction sequence 2 (genes listed for only part of it)]
Step 1: D-Ribulose 5-phosphate + Formaldehyde => D-arabino-Hex-3-ulose 6-phosphate. Reaction R05338. No gene is listed for this step.
Step 2: D-arabino-Hex-3-ulose 6-phosphate => D-Fructose 6-phosphate. Reaction R05339. No gene is listed for this step.
Step 3: D-Fructose 6-phosphate => D-Fructose 1,6-bisphosphate. ATP + D-Fructose 6-phosphate <=> ADP + D-Fructose 1,6-bisphosphate (R00756, EC 2.7.1.11). Catalysed by 6-phosphofructokinase 1: pfkA (LLKF_1424).
Step 4: D-Fructose 1,6-bisphosphate <=> D-Glyceraldehyde 3-phosphate. D-Fructose 1,6-bisphosphate <=> Glycerone phosphate + D-Glyceraldehyde 3-phosphate (R01068, EC 4.1.2.13). Catalysed by fructose-bisphosphate aldolase, class II: fbaA (LLKF_2102).

[Further reactions]
* Glycine => L-Serine. 5,10-Methylenetetrahydrofolate + Glycine + H2O <=> Tetrahydrofolate + L-Serine (R00945, EC 2.1.2.1). Catalysed by glycine hydroxymethyltransferase: glyA (LLKF_0579).
* Hydroxypyruvate => D-Glycerate. D-Glycerate + NAD+ <=> Hydroxypyruvate + NADH + H+ (R01388, EC 1.1.1.29). Catalysed by glycerate dehydrogenase: LLKF_2278.
* 2-Phospho-D-glycerate <=> Phosphoenolpyruvate. 2-Phospho-D-glycerate <=> Phosphoenolpyruvate + H2O (R00658, EC 4.2.1.11). Catalysed by enolase 1/2/3: enoA (LLKF_0273), enoB (LLKF_0634).
* Acetate <=> Acetyl phosphate. ATP + Acetate <=> ADP + Acetyl phosphate (R00315, EC 2.7.2.1). Catalysed by acetate kinase: ackA (LLKF_2198), ackA (LLKF_2199).
* Acetyl phosphate <=> Acetyl-CoA. Acetyl-CoA + Orthophosphate <=> CoA + Acetyl phosphate (R00230, EC 2.3.1.8). Catalysed by phosphate acetyltransferase: eutD (LLKF_1817).
* D-Fructose 1,6-bisphosphate => D-Fructose 6-phosphate. D-Fructose 1,6-bisphosphate + H2O <=> D-Fructose 6-phosphate + Orthophosphate (R00762, EC 3.1.3.11). Catalysed by fructose-1,6-bisphosphatase III: fbp (LLKF_0253), fbp (LLKF_2269).
* L-Serine => 5,10-Methylenetetrahydromethanopterin. L-Serine + 5,6,7,8-Tetrahydromethanopterin <=> 5,10-Methylenetetrahydromethanopterin + Glycine + H2O (R09099, EC 2.1.2.1). Catalysed by glycine hydroxymethyltransferase: glyA.
* 2-Phospho-D-glycerate <=> 3-Phospho-D-glycerate (R01518, EC 5.4.2.11). Catalysed by 2,3-bisphosphoglycerate-dependent phosphoglycerate mutase: yrgI (LLKF_1885), pmg (LLKF_0391).

Name of this pathway: Methane metabolism - Lactococcus lactis subsp. lactis KF147
KEGG pathway llk00680
Class: Metabolism > Energy metabolism

[Modules complete in this genome]
* Serine biosynthesis, glycerate-3P => serine (M00020)
